# Mycolic acid biosynthesis - Shigella flexneri Shi06HN006 (serotype Yv)
KEGG pathway sfs00074
Organism: Shigella flexneri Shi06HN006 (serotype Yv) (Prokaryotes > Bacteria > Enterobacteria > Shigella)
The steps and any description are KEGG's general ones. This genome's genes are matched to them by orthology.
Class: Metabolism > Lipid metabolism

Mycolic acids are alpha-alkyl, beta-hydroxy long-chain fatty acids, which are essential components of the cell walls of mycobacteria and related bacteria such as Nocardia and Rhodococcus. The structures of mycolic acids are composed of a meromycolic chain and an alpha-branch. Functional groups and carbon chain lengths vary depending on the genus, species and strain levels of bacteria. Corynebacteria also synthesize mycolic acids, called corynomycolic acids, which are shorter and less modified than mycobacterial mycolic acids. In mycobacteria, the biosynthetic pathway starts with de novo synthesis and elongation of fatty acids by FAS I and FAS II, respectively. FAS II products undergo further elongation, desaturation and modification to produce meromycolic acids, while carboxylation of very-long-chain acyl-CoA further elongated by FAS I yields carboxyacyl-CoA (alpha-branch). Mycolic beta-ketoester formed by condensation of the activated meromycolic chain and the carboxylated acyl chain, upon reduction, leads to the mature mycolate, TMM (trehalose monomycolate). Mycolyltransferase (Ag85) then catalyzes the transfer of a mycolate from TMM to the cell wall arabinogalactan and to other TMMs to form mAGP and TDM (trehalose dimycolate), respectively.

## Reactions
  Malonyl-CoA + Acyl-carrier protein => Malonyl-[acyl-carrier protein]. Malonyl-CoA + Acyl-carrier protein <=> CoA + Malonyl-[acyl-carrier protein] (R01626, EC 2.3.1.39). Catalysed by [acyl-carrier-protein] S-malonyltransferase: SFyv_1633.
  Apo-[acyl-carrier protein] => Acyl-carrier protein. CoA + Apo-[acyl-carrier protein] <=> Adenosine 3',5'-bisphosphate + Acyl-carrier protein (R01625, EC 2.7.8.7). Catalysed by holo-[acyl-carrier protein] synthase: SFyv_3805; enterobactin synthetase component D / holo-[acyl-carrier protein] synthase: SFyv_0677.

## Other genes on the map
  SFyv_1635: hypothetical protein [K02078]
  SFyv_4395: hypothetical protein [K02078]
